Tetrahydrobiopterin metabolism in Klebsiella pneumoniae subsp pneumoniae KPNIH22
Subsystem of AGORA2 Klebsiella pneumoniae subsp pneumoniae KPNIH22, a genome-scale metabolic model of Klebsiella pneumoniae subsp pneumoniae KPNIH22, version 2.01. It holds 3 reactions and 2 genes.
Reactions are grouped by the subsystem they have in other AGORA2 strains.

1. 6, 7-Dihydropteridine Reductase (DHPR), EC 1.5.1.34
   6,7-dihydrobiopterin + proton + Nicotinamide adenine dinucleotide - reduced => Nicotinamide adenine dinucleotide + 5,6,7,8-tetrahydrobiopterin  (cytoplasm)
   Genes: KPNIH22_RS06485

2. GTP Cyclohydrolase I (GTPCI), EC 3.5.4.16
   GTP + Water => 7,8-dihydroneopterin 3-triphosphate(4-) + Formate + proton  (cytoplasm)
   Genes: 1168063.3.164_1.peg

3. NADPH:6, 7-Dihydropteridine Oxidoreductase Ec:1.5.1.34 (r0398)
   6,7-dihydrobiopterin + proton + Nicotinamide adenine dinucleotide phosphate - reduced => Nicotinamide adenine dinucleotide phosphate + 5,6,7,8-tetrahydrobiopterin  (cytoplasm)
   Genes: KPNIH22_RS06485

Genes: KPNIH22_RS06485, 1168063.3.164_1.peg